Pathway: DNA replication - Halobacterium salinarum NRC-34001
KEGG pathway hanr03030
Organism: Halobacterium salinarum NRC-34001 (Prokaryotes > Archaea > Methanobacteriota > Halobacterium)
Projected from a reference pathway through KEGG orthologs, so not all of it need apply to this organism.
Class: Genetic Information Processing > Replication and repair

[Genes]
- LJ422_07185: DNA primase [K02316; EC 2.7.7.101]
- rnhA (LJ422_01155): ribonuclease HI [K03469; EC 3.1.26.4]
- rnhB (LJ422_07980): ribonuclease HII [K03470; EC 3.1.26.4]
- LJ422_02180: DNA polymerase elongation subunit [K02319; EC 2.7.7.7]
- LJ422_09775: DNA-directed DNA polymerase II small subunit [K02323; EC 2.7.7.7]
- LJ422_09465: DNA-directed DNA polymerase II large subunit [K02322; EC 2.7.7.7]
- LJ422_08800: ATP-binding protein [K10726; EC 5.6.2.3]
- priS (LJ422_05980): DNA primase small subunit PriS [K02683; EC 2.7.7.102]
- priL (LJ422_09095): DNA primase regulatory subunit PriL [K18882]
- LJ422_00620: single-stranded DNA binding protein [K07466]
- LJ422_09105: DNA polymerase sliding clamp [K04802]
- LJ422_09035: AAA family ATPase [K04801]
- LJ422_09200: replication factor C small subunit [K04801]
- LJ422_06555: replication factor C large subunit [K04800]
- LJ422_06115: DNA2/NAM7 family helicase [K10742; EC 5.6.2.3, 3.1.-.-]
- fen (LJ422_05545): flap endonuclease-1 [K04799; EC 3.1.-.-]
- LJ422_03600: ATP-dependent DNA ligase [K10747; EC 6.5.1.1, 6.5.1.6, 6.5.1.7]
